One subsystem of SA_USA300_FPR3757 (anauntaroiu/data-integration-project), a genome-scale metabolic model of Staphylococcus aureus subsp. aureus USA300: 3 reactions and 5 genes.
The model file names no subsystems; reactions are grouped by the subsystem or pathway that their identifiers have in BiGG, VMH, KEGG or MetaCyc, so a group may be only a fragment of its pathway.

1. R-2 3-Dihydroxy-3-methylpentanoate hydro-lyase
   (R)-2,3-Dihydroxy-3-methylpentanoate -> (S)-3-Methyl-2-oxopentanoate + H2O  (cytoplasm)
   Genes: SAUSA300_2006

2. 3-hydroxyisobutyrate dehydrogenase
   3-Hydroxy-2-methylpropanoate + Nicotinamide adenine dinucleotide <-> 2-Methyl-3-oxopropanoate + H+ + Nicotinamide adenine dinucleotide - reduced  (cytoplasm)
   Genes: SAUSA300_2294 or SAUSA300_0226

3. histidinol-phosphate transaminase reversible, EC 2.6.1.9
   2-Oxoglutarate + L-Histidinol phosphate <-> L-Glutamate + 3-(Imidazol-4-yl)-2-oxopropyl phosphate  (cytoplasm)
   Genes: SAUSA300_0708 and SAUSA300_2610

Subsystem: Amino acids and related molecules